A KEGG organism pathway
Organism: Marinobacter sp. LQ44 (Prokaryotes > Bacteria > other Gammaproteobacteria > Marinobacter)
The steps and any description are KEGG's general ones. This genome's genes are matched to them by orthology.

## Reaction sequence 1
1) Pyruvate + Thiamin diphosphate => 2-(alpha-Hydroxyethyl)thiamine diphosphate. Pyruvate + Thiamin diphosphate <=> 2-(alpha-Hydroxyethyl)thiamine diphosphate + CO2 (R00014, EC 1.2.4.1). Catalysed by pyruvate dehydrogenase E1 component: aceE (ASQ50_07565).
2) 2-(alpha-Hydroxyethyl)thiamine diphosphate + Enzyme N6-(lipoyl)lysine <=> [Dihydrolipoyllysine-residue acetyltransferase] S-acetyldihydrolipoyllysine + Thiamin diphosphate (R03270, EC 1.2.4.1). Catalysed by pyruvate dehydrogenase E1 component: aceE.
3) [Dihydrolipoyllysine-residue acetyltransferase] S-acetyldihydrolipoyllysine => Acetyl-CoA + Enzyme N6-(dihydrolipoyl)lysine. Acetyl-CoA + Enzyme N6-(dihydrolipoyl)lysine <=> CoA + [Dihydrolipoyllysine-residue acetyltransferase] S-acetyldihydrolipoyllysine (R02569, EC 2.3.1.12). Catalysed by pyruvate dehydrogenase E2 component (dihydrolipoyllysine-residue acetyltransferase): ASQ50_07560.
Alternative to steps 1-3: Pyruvate => Acetyl-CoA. Pyruvate + CoA + NAD+ <=> Acetyl-CoA + CO2 + NADH + H+ (R00209, EC 1.2.1.104). Catalysed by pyruvate dehydrogenase E1 component: aceE; dihydrolipoyl dehydrogenase: ASQ50_02225, ASQ50_13065; pyruvate dehydrogenase E2 component (dihydrolipoyllysine-residue acetyltransferase): ASQ50_07560.
4) Enzyme N6-(dihydrolipoyl)lysine <=> Enzyme N6-(lipoyl)lysine. Enzyme N6-(dihydrolipoyl)lysine + NAD+ <=> Enzyme N6-(lipoyl)lysine + NADH + H+ (R07618, EC 1.8.1.4). Catalysed by dihydrolipoyl dehydrogenase: ASQ50_02225, ASQ50_13065.

## Reaction sequence 2
1) Octanoyl-[acp] => [Lipoyl-carrier protein E2]-N6-octanoyl-L-lysine. Octanoyl-[acp] + Lipoyl-carrier protein E2 <=> [Lipoyl-carrier protein E2]-N6-octanoyl-L-lysine + Acyl-carrier protein (R12427, EC 2.3.1.181). Catalysed by lipoyl(octanoyl) transferase: ASQ50_15855.
2) [Lipoyl-carrier protein E2]-N6-octanoyl-L-lysine => Enzyme N6-(dihydrolipoyl)lysine. [Lipoyl-carrier protein E2]-N6-octanoyl-L-lysine + [Fe-S] cluster scaffold protein carrying a [4Fe-4S]2+ cluster + 2 S-Adenosyl-L-methionine + 2 Reduced [2Fe-2S] ferredoxin + 8 H+ <=> Enzyme N6-(dihydrolipoyl)lysine + [Fe-S] cluster scaffold protein + 2 Hydrogen sulfide + 4 Fe2+ + 2 L-Methionine + 2 5'-Deoxyadenosine + 2 Oxidized [2Fe-2S] ferredoxin (R12423, EC 2.8.1.8). Catalysed by lipoyl synthase: ASQ50_16080.
3) From the substrate of step 1: Octanoyl-[acp] => [Glycine cleavage system H]-N6-octanoyl-L-lysine. Octanoyl-[acp] + Glycine cleavage system H <=> [Glycine cleavage system H]-N6-octanoyl-L-lysine + Acyl-carrier protein (R12428, EC 2.3.1.181). Catalysed by lipoyl(octanoyl) transferase: ASQ50_15855.
4) [Glycine cleavage system H]-N6-octanoyl-L-lysine => Dihydrolipoylprotein. [Glycine cleavage system H]-N6-octanoyl-L-lysine + [Fe-S] cluster scaffold protein carrying a [4Fe-4S]2+ cluster + 2 S-Adenosyl-L-methionine + 2 Reduced [2Fe-2S] ferredoxin + 8 H+ <=> Dihydrolipoylprotein + [Fe-S] cluster scaffold protein + 2 Hydrogen sulfide + 4 Fe2+ + 2 L-Methionine + 2 5'-Deoxyadenosine + 2 Oxidized [2Fe-2S] ferredoxin (R12424, EC 2.8.1.8). Catalysed by lipoyl synthase: ASQ50_16080.

## Further reactions
Dihydrolipoylprotein <=> Lipoylprotein. Dihydrolipoylprotein + NAD+ <=> Lipoylprotein + NADH + H+ (R03815, EC 1.8.1.4). Catalysed by dihydrolipoyl dehydrogenase: ASQ50_02225, ASQ50_13065.
Links Enzyme N6-(dihydrolipoyl)lysine + 2-Methylpropanoyl-CoA and [Dihydrolipoyllysine-residue (2-methylpropanoyl)transferase] S-(2-methylpropanoyl)dihydrolipoyllysine. 2-Methylpropanoyl-CoA + Enzyme N6-(dihydrolipoyl)lysine <=> CoA + [Dihydrolipoyllysine-residue (2-methylpropanoyl)transferase] S-(2-methylpropanoyl)dihydrolipoyllysine (R02662, EC 2.3.1.168). Catalysed by 2-oxoisovalerate dehydrogenase E2 component (dihydrolipoyl transacylase): ASQ50_16985.
Links Enzyme N6-(dihydrolipoyl)lysine + (S)-2-Methylbutanoyl-CoA and [Dihydrolipoyllysine-residue (2-methylpropanoyl)transferase] S-(2-methylbutanoyl)dihydrolipoyllysine. (S)-2-Methylbutanoyl-CoA + Enzyme N6-(dihydrolipoyl)lysine <=> CoA + [Dihydrolipoyllysine-residue (2-methylpropanoyl)transferase] S-(2-methylbutanoyl)dihydrolipoyllysine (R03174, EC 2.3.1.168). Catalysed by 2-oxoisovalerate dehydrogenase E2 component (dihydrolipoyl transacylase): ASQ50_16985.
Links Enzyme N6-(dihydrolipoyl)lysine + 3-Methylbutanoyl-CoA and [Dihydrolipoyllysine-residue (2-methylpropanoyl)transferase] S-(3-methylbutanoyl)dihydrolipoyllysine. 3-Methylbutanoyl-CoA + Enzyme N6-(dihydrolipoyl)lysine <=> CoA + [Dihydrolipoyllysine-residue (2-methylpropanoyl)transferase] S-(3-methylbutanoyl)dihydrolipoyllysine (R04097, EC 2.3.1.168). Catalysed by 2-oxoisovalerate dehydrogenase E2 component (dihydrolipoyl transacylase): ASQ50_16985.
2-Oxoglutarate + Thiamin diphosphate => 3-Carboxy-1-hydroxypropyl-ThPP. 2-Oxoglutarate + Thiamin diphosphate <=> 3-Carboxy-1-hydroxypropyl-ThPP + CO2 (R00621, EC 1.2.4.2). Catalysed by 2-oxoglutarate dehydrogenase E1 component: ASQ50_02235.
3-Carboxy-1-hydroxypropyl-ThPP + Enzyme N6-(lipoyl)lysine <=> [Dihydrolipoyllysine-residue succinyltransferase] S-succinyldihydrolipoyllysine + Thiamin diphosphate (R03316, EC 1.2.4.2). Catalysed by 2-oxoglutarate dehydrogenase E1 component: ASQ50_02235.
Links Thiamin diphosphate + 3-Methyl-2-oxobutanoic acid and 2-Methyl-1-hydroxypropyl-ThPP. 3-Methyl-2-oxobutanoic acid + Thiamin diphosphate <=> 2-Methyl-1-hydroxypropyl-ThPP + CO2 (R07599, EC 1.2.4.4). Catalysed by 2-oxoisovalerate dehydrogenase E1 component subunit alpha: ASQ50_16975; 2-oxoisovalerate dehydrogenase E1 component subunit beta: ASQ50_16980.
Links 2-Methyl-1-hydroxypropyl-ThPP + Enzyme N6-(lipoyl)lysine and Thiamin diphosphate + [Dihydrolipoyllysine-residue (2-methylpropanoyl)transferase] S-(2-methylpropanoyl)dihydrolipoyllysine. 2-Methyl-1-hydroxypropyl-ThPP + Enzyme N6-(lipoyl)lysine <=> [Dihydrolipoyllysine-residue (2-methylpropanoyl)transferase] S-(2-methylpropanoyl)dihydrolipoyllysine + Thiamin diphosphate (R07600, EC 1.2.4.4). Catalysed by 2-oxoisovalerate dehydrogenase E1 component subunit alpha: ASQ50_16975; 2-oxoisovalerate dehydrogenase E1 component subunit beta: ASQ50_16980.
Links Thiamin diphosphate + 4-Methyl-2-oxopentanoate and 3-Methyl-1-hydroxybutyl-ThPP. 4-Methyl-2-oxopentanoate + Thiamin diphosphate <=> 3-Methyl-1-hydroxybutyl-ThPP + CO2 (R07601, EC 1.2.4.4). Catalysed by 2-oxoisovalerate dehydrogenase E1 component subunit alpha: ASQ50_16975; 2-oxoisovalerate dehydrogenase E1 component subunit beta: ASQ50_16980.
Links 3-Methyl-1-hydroxybutyl-ThPP + Enzyme N6-(lipoyl)lysine and Thiamin diphosphate + [Dihydrolipoyllysine-residue (2-methylpropanoyl)transferase] S-(3-methylbutanoyl)dihydrolipoyllysine. 3-Methyl-1-hydroxybutyl-ThPP + Enzyme N6-(lipoyl)lysine <=> [Dihydrolipoyllysine-residue (2-methylpropanoyl)transferase] S-(3-methylbutanoyl)dihydrolipoyllysine + Thiamin diphosphate (R07602, EC 1.2.4.4). Catalysed by 2-oxoisovalerate dehydrogenase E1 component subunit alpha: ASQ50_16975; 2-oxoisovalerate dehydrogenase E1 component subunit beta: ASQ50_16980.
Links Thiamin diphosphate + (S)-3-Methyl-2-oxopentanoic acid and 2-Methyl-1-hydroxybutyl-ThPP. (S)-3-Methyl-2-oxopentanoic acid + Thiamin diphosphate <=> 2-Methyl-1-hydroxybutyl-ThPP + CO2 (R07603, EC 1.2.4.4). Catalysed by 2-oxoisovalerate dehydrogenase E1 component subunit alpha: ASQ50_16975; 2-oxoisovalerate dehydrogenase E1 component subunit beta: ASQ50_16980.
Links 2-Methyl-1-hydroxybutyl-ThPP + Enzyme N6-(lipoyl)lysine and Thiamin diphosphate + [Dihydrolipoyllysine-residue (2-methylpropanoyl)transferase] S-(2-methylbutanoyl)dihydrolipoyllysine. 2-Methyl-1-hydroxybutyl-ThPP + Enzyme N6-(lipoyl)lysine <=> [Dihydrolipoyllysine-residue (2-methylpropanoyl)transferase] S-(2-methylbutanoyl)dihydrolipoyllysine + Thiamin diphosphate (R07604, EC 1.2.4.4). Catalysed by 2-oxoisovalerate dehydrogenase E1 component subunit alpha: ASQ50_16975; 2-oxoisovalerate dehydrogenase E1 component subunit beta: ASQ50_16980.
[Dihydrolipoyllysine-residue succinyltransferase] S-glutaryldihydrolipoyllysine => Enzyme N6-(dihydrolipoyl)lysine + Glutaryl-CoA. Glutaryl-CoA + Enzyme N6-(dihydrolipoyl)lysine <=> CoA + [Dihydrolipoyllysine-residue succinyltransferase] S-glutaryldihydrolipoyllysine (R02571, EC 2.3.1.61). Catalysed by 2-oxoglutarate dehydrogenase E2 component (dihydrolipoamide succinyltransferase): ASQ50_02230.
[Dihydrolipoyllysine-residue succinyltransferase] S-succinyldihydrolipoyllysine => Succinyl-CoA + Enzyme N6-(dihydrolipoyl)lysine. Succinyl-CoA + Enzyme N6-(dihydrolipoyl)lysine <=> CoA + [Dihydrolipoyllysine-residue succinyltransferase] S-succinyldihydrolipoyllysine (R02570, EC 2.3.1.61). Catalysed by 2-oxoglutarate dehydrogenase E2 component (dihydrolipoamide succinyltransferase): ASQ50_02230.

## Other genes on the map
ASQ50_15105: glycine cleavage system protein H [K02437]

Name of this pathway: Lipoic acid metabolism - Marinobacter sp. LQ44
KEGG pathway mlq00785
Class: Metabolism > Metabolism of cofactors and vitamins

## Modules complete in this genome
Pyruvate oxidation, pyruvate => acetyl-CoA (M00307)
Lipoic acid biosynthesis, plants and bacteria, octanoyl-ACP => dihydrolipoyl-E2/H (M00881)
